# De Novo Triacylglycerol Biosynthesis TG(i-20:0/8:0/i-15:0) (PW149375)

Organism: Mus musculus
Category: Metabolic
Propagated by homology from PW041110

## Description
A triglyceride (TG, triacylglycerol, TAG, or triacylglyceride) is an ester derived from glycerol and three fatty acids. Triglycerides are the main constituents of body fat in humans and other animals, as well as vegetable fat. They are also present in the blood to enable the bidirectional transference of adipose fat and blood glucose from the liver, and are a major component of human skin oils. (Wikipedia) De novo biosynthesis of triglycerides is also known as the phosphatidic acid pathway, and it is mainly associated with the liver and adipose tissue. All membrane-localized enzymes are coloured dark green in the image. First, dihydroxyacetone phosphate (or glycerone phosphate) from glycolysis is used by the cytosolic enzyme glycerol-3-phosphate dehydrogenase [NAD(+)] to synthesize sn-glycerol 3-phosphate. Second, the mitochondrial outer membrane enzyme glycerol-3-phosphate acyltransferase esterifies an acyl-group to the sn-1 position of sn-glycerol 3-phosphate to form 1-acyl-sn-glycerol 3-phosphate (lysophosphatidic acid or LPA). The next three steps are localized to the endoplasmic reticulum membrane. The enzyme 1-acyl-sn-glycerol-3-phosphate acyltransferase converts LPA into phosphatidic acid (1,2-diacyl-sn-glycerol 3-phosphate) by esterifying an acyl-group to the sn-2 position of the glycerol backbone. Next, magnesium-dependent phosphatidate phosphatase catalyzes the conversion of phosphatidic acid into diacylglycerol. Last, the enzyme diacylglycerol O-acyltransferase synthesizes triacylglycerol from diacylglycerol and a fatty acyl-CoA.

## Proteins
Glycerol-3-phosphate dehydrogenase [NAD(+)], cytoplasmic (Gpd1, P13707)

## Metabolites
Coenzyme A; DG(i-20:0/8:0/0:0); Dihydroxyacetone phosphate; Glycerol 3-phosphate; Hydrogen Ion; Isoeicosanoyl-CoA; Isopentadecanoyl-CoA; LysoPA(i-20:0/0:0); NAD; NADH; Octanoyl-CoA; PA(i-20:0/8:0); Phosphate; TG(i-20:0/8:0/i-15:0); Water

## Reactions among these elements
1. Dihydroxyacetone phosphate + NADH => Glycerol 3-phosphate + NAD; catalyst: Glycerol-3-phosphate dehydrogenase [NAD(+)], cytoplasmic (Gpd1)
2. Isoeicosanoyl-CoA + Glycerol 3-phosphate => Coenzyme A + LysoPA(i-20:0/0:0); catalyst: Glycerol-3-phosphate acyltransferase (Gpam)
3. LysoPA(i-20:0/0:0) + Octanoyl-CoA => Coenzyme A + PA(i-20:0/8:0); catalyst: 1-Acyl-sn-glycerol-3-phosphate acyltransferase
4. PA(i-20:0/8:0) + Water => DG(i-20:0/8:0/0:0) + Phosphate; catalyst: Phosphatidate phosphatase
5. DG(i-20:0/8:0/0:0) + Isopentadecanoyl-CoA => TG(i-20:0/8:0/i-15:0) + Coenzyme A; catalyst: Diacylglycerol O-acyltransferase